Miscellaneous in Streptococcus infantis ATCC 700779
Subsystem of AGORA 1.03 Streptococcus infantis ATCC 700779, a genome-scale metabolic model of Streptococcus infantis ATCC 700779. It holds 3 reactions and 2 genes.

1. NADH peroxidase (H202D)
   Hydrogen peroxide + H+ + NADH ⇌ 2 H2O + NAD+  (cytosol)
   Genes: g.3632.peg.87 or g.3632.peg.87

2. Carboxylic Acid Dissociation (H2CO3D)
   CO2 + H2O ⇌ H+ + Bicarbonate  (cytosol)
   Genes: g.3632.peg.1014

3. Inorganic Triphosphatase (PPA2), EC 3.6.1.25
   H2O + triphosphate(5-) → H+ + phosphate + Diphosphate  (cytosol)